Reactions with no subsystem in an organism or community that the file does not name (part 2 of 6)
Subsystem of EColiCore2_deFBA (YannickDuport/rdeFBA-Variability), a genome-scale metabolic model of an organism or community that the file does not name. It holds 428 reactions and 2 genes.

reaction | equation | compartment | EC | gene rule | PMID
ATPS4rpp_enzyme | 556 L-Alanine + 21 L-Cysteine + 251 L-Aspartate + 319 L-Glutamate + 162 L-Phenylalanine + 442 Glycine + 63 L-Histidine + 366 L-Isoleucine + 221 L-Lysine + 516 L-Leucine + 198 L-Methionine + 140 L-Asparagine + 179 L-Proline + 222 L-Glutamine + 238 L-Arginine + 239 L-Serine + 192 L-Threonine + 415 L-Valine + 18 L-Tryptophan + 137 L-Tyrosine + 4895 ATP C10H12N5O13P3 + 9790 GTP C10H12N5O14P3 → ATPS4rpp_enzyme + 4895 AMP C10H12N5O7P + 4895 Diphosphate + 9790 GDP C10H12N5O11P2 + 9790 Phosphate | cytosol | - | R_gene | -
BMOCOS_enzyme | 74 L-Alanine + 12 L-Cysteine + 38 L-Aspartate + 54 L-Glutamate + 38 L-Phenylalanine + 86 Glycine + 10 L-Histidine + 40 L-Isoleucine + 20 L-Lysine + 86 L-Leucine + 16 L-Methionine + 26 L-Asparagine + 48 L-Proline + 38 L-Glutamine + 48 L-Arginine + 50 L-Serine + 50 L-Threonine + 70 L-Valine + 8 L-Tryptophan + 10 L-Tyrosine + 2 Magnesium + 822 ATP C10H12N5O13P3 + 1644 GTP C10H12N5O14P3 → BMOCOS_enzyme + 822 AMP C10H12N5O7P + 822 Diphosphate + 1644 GDP C10H12N5O11P2 + 1644 Phosphate | cytosol | - | R_gene | -
BMOGDS1_enzyme | 19 L-Alanine + 2 L-Cysteine + 12 L-Aspartate + 12 L-Glutamate + 5 L-Phenylalanine + 15 Glycine + 8 L-Histidine + 6 L-Isoleucine + 7 L-Lysine + 22 L-Leucine + 8 L-Methionine + 8 L-Asparagine + 11 L-Proline + 9 L-Glutamine + 12 L-Arginine + 5 L-Serine + 7 L-Threonine + 18 L-Valine + 4 L-Tryptophan + 4 L-Tyrosine + Magnesium + 194 ATP C10H12N5O13P3 + 388 GTP C10H12N5O14P3 → BMOGDS1_enzyme + 194 AMP C10H12N5O7P + 194 Diphosphate + 388 GDP C10H12N5O11P2 + 388 Phosphate | cytosol | - | R_gene | -
BMOGDS2_enzyme | 19 L-Alanine + 2 L-Cysteine + 12 L-Aspartate + 12 L-Glutamate + 5 L-Phenylalanine + 15 Glycine + 8 L-Histidine + 6 L-Isoleucine + 7 L-Lysine + 22 L-Leucine + 8 L-Methionine + 8 L-Asparagine + 11 L-Proline + 9 L-Glutamine + 12 L-Arginine + 5 L-Serine + 7 L-Threonine + 18 L-Valine + 4 L-Tryptophan + 4 L-Tyrosine + Magnesium + 194 ATP C10H12N5O13P3 + 388 GTP C10H12N5O14P3 → BMOGDS2_enzyme + 194 AMP C10H12N5O7P + 194 Diphosphate + 388 GDP C10H12N5O11P2 + 388 Phosphate | cytosol | - | R_gene | -
BPNT_enzyme | 26 L-Alanine + 3 L-Cysteine + 17 L-Aspartate + 13 L-Glutamate + 6 L-Phenylalanine + 18 Glycine + 8 L-Histidine + 12 L-Isoleucine + 11 L-Lysine + 18 L-Leucine + 6 L-Methionine + 7 L-Asparagine + 16 L-Proline + 13 L-Glutamine + 12 L-Arginine + 11 L-Serine + 12 L-Threonine + 23 L-Valine + 6 L-Tryptophan + 8 L-Tyrosine + Magnesium + 246 ATP C10H12N5O13P3 + 492 GTP C10H12N5O14P3 → BPNT_enzyme + 246 AMP C10H12N5O7P + 246 Diphosphate + 492 GDP C10H12N5O11P2 + 492 Phosphate | cytosol | - | R_gene | -
BTS5_enzyme | 64 L-Alanine + 16 L-Cysteine + 38 L-Aspartate + 50 L-Glutamate + 20 L-Phenylalanine + 42 Glycine + 10 L-Histidine + 20 L-Isoleucine + 32 L-Lysine + 78 L-Leucine + 28 L-Methionine + 28 L-Asparagine + 36 L-Proline + 48 L-Glutamine + 40 L-Arginine + 30 L-Serine + 48 L-Threonine + 38 L-Valine + 4 L-Tryptophan + 22 L-Tyrosine + 2 [4Fe-4S] iron-sulfur cluster + 2 [2Fe-2S] iron-sulfur cluster + 692 ATP C10H12N5O13P3 + 1384 GTP C10H12N5O14P3 → BTS5_enzyme + 692 AMP C10H12N5O7P + 692 Diphosphate + 1384 GDP C10H12N5O11P2 + 1384 Phosphate | cytosol | - | R_gene | -
CAt6pp_enzyme | 33 L-Alanine + 2 L-Cysteine + 11 L-Aspartate + 11 L-Glutamate + 11 L-Phenylalanine + 27 Glycine + 2 L-Histidine + 32 L-Isoleucine + 2 L-Lysine + 60 L-Leucine + 8 L-Methionine + 8 L-Asparagine + 15 L-Proline + 6 L-Glutamine + 17 L-Arginine + 20 L-Serine + 16 L-Threonine + 33 L-Valine + 5 L-Tryptophan + 6 L-Tyrosine + 325 ATP C10H12N5O13P3 + 650 GTP C10H12N5O14P3 → CAt6pp_enzyme + 325 AMP C10H12N5O7P + 325 Diphosphate + 650 GDP C10H12N5O11P2 + 650 Phosphate | cytosol | - | R_gene | -
CBMKr_enzyme | 33 L-Alanine + 4 L-Cysteine + 20 L-Aspartate + 19 L-Glutamate + 8 L-Phenylalanine + 29 Glycine + 9 L-Histidine + 26 L-Isoleucine + 17 L-Lysine + 24 L-Leucine + 5 L-Methionine + 8 L-Asparagine + 17 L-Proline + 17 L-Glutamine + 15 L-Arginine + 11 L-Serine + 19 L-Threonine + 29 L-Valine + L-Tryptophan + 5 L-Tyrosine + 316 ATP C10H12N5O13P3 + 632 GTP C10H12N5O14P3 → CBMKr_enzyme + 316 AMP C10H12N5O7P + 316 Diphosphate + 632 GDP C10H12N5O11P2 + 632 Phosphate | cytosol | - | R_gene | -
CDPMEK_enzyme | 52 L-Alanine + 8 L-Cysteine + 32 L-Aspartate + 40 L-Glutamate + 22 L-Phenylalanine + 50 Glycine + 12 L-Histidine + 24 L-Isoleucine + 18 L-Lysine + 72 L-Leucine + 12 L-Methionine + 18 L-Asparagine + 36 L-Proline + 14 L-Glutamine + 34 L-Arginine + 30 L-Serine + 34 L-Threonine + 38 L-Valine + 10 L-Tryptophan + 10 L-Tyrosine + 566 ATP C10H12N5O13P3 + 1132 GTP C10H12N5O14P3 → CDPMEK_enzyme + 566 AMP C10H12N5O7P + 566 Diphosphate + 1132 GDP C10H12N5O11P2 + 1132 Phosphate | cytosol | - | R_gene | -
CHORM_enzyme | 76 L-Alanine + 8 L-Cysteine + 30 L-Aspartate + 58 L-Glutamate + 22 L-Phenylalanine + 36 Glycine + 30 L-Histidine + 44 L-Isoleucine + 34 L-Lysine + 100 L-Leucine + 16 L-Methionine + 32 L-Asparagine + 30 L-Proline + 44 L-Glutamine + 42 L-Arginine + 50 L-Serine + 46 L-Threonine + 48 L-Valine + 4 L-Tryptophan + 22 L-Tyrosine + 772 ATP C10H12N5O13P3 + 1544 GTP C10H12N5O14P3 → CHORM_enzyme + 772 AMP C10H12N5O7P + 772 Diphosphate + 1544 GDP C10H12N5O11P2 + 1544 Phosphate | cytosol | - | R_gene | -
CHORS_enzyme | 124 L-Alanine + 16 L-Cysteine + 116 L-Aspartate + 76 L-Glutamate + 44 L-Phenylalanine + 160 Glycine + 32 L-Histidine + 116 L-Isoleucine + 64 L-Lysine + 104 L-Leucine + 36 L-Methionine + 32 L-Asparagine + 68 L-Proline + 64 L-Glutamine + 104 L-Arginine + 72 L-Serine + 84 L-Threonine + 96 L-Valine + 8 L-Tryptophan + 28 L-Tyrosine + 4 Reduced FMN + 1444 ATP C10H12N5O13P3 + 2888 GTP C10H12N5O14P3 → CHORS_enzyme + 1444 AMP C10H12N5O7P + 1444 Diphosphate + 2888 GDP C10H12N5O11P2 + 2888 Phosphate | cytosol | - | R_gene | -
CHRPL_enzyme | 8 L-Alanine + 2 L-Cysteine + 6 L-Aspartate + 14 L-Glutamate + 5 L-Phenylalanine + 11 Glycine + L-Histidine + 6 L-Isoleucine + 7 L-Lysine + 32 L-Leucine + 3 L-Methionine + L-Asparagine + 13 L-Proline + 6 L-Glutamine + 14 L-Arginine + 11 L-Serine + 11 L-Threonine + 6 L-Valine + 4 L-Tryptophan + 4 L-Tyrosine + 165 ATP C10H12N5O13P3 + 330 GTP C10H12N5O14P3 → CHRPL_enzyme + 165 AMP C10H12N5O7P + 165 Diphosphate + 330 GDP C10H12N5O11P2 + 330 Phosphate | cytosol | - | R_gene | -
CLt3_2pp_enzyme | 57 L-Alanine + 8 L-Cysteine + 8 L-Aspartate + 9 L-Glutamate + 17 L-Phenylalanine + 39 Glycine + 9 L-Histidine + 24 L-Isoleucine + 5 L-Lysine + 75 L-Leucine + 15 L-Methionine + 9 L-Asparagine + 18 L-Proline + 14 L-Glutamine + 15 L-Arginine + 29 L-Serine + 26 L-Threonine + 24 L-Valine + 8 L-Tryptophan + 9 L-Tyrosine + 418 ATP C10H12N5O13P3 + 836 GTP C10H12N5O14P3 → CLt3_2pp_enzyme + 418 AMP C10H12N5O7P + 418 Diphosphate + 836 GDP C10H12N5O11P2 + 836 Phosphate | cytosol | - | R_gene | -
COBALT2tpp_enzyme | 34 L-Alanine + L-Cysteine + 4 L-Aspartate + 8 L-Glutamate + 11 L-Phenylalanine + 30 Glycine + 4 L-Histidine + 21 L-Isoleucine + 6 L-Lysine + 42 L-Leucine + 15 L-Methionine + 7 L-Asparagine + 15 L-Proline + 5 L-Glutamine + 4 L-Arginine + 18 L-Serine + 9 L-Threonine + 17 L-Valine + 2 L-Tryptophan + 4 L-Tyrosine + 257 ATP C10H12N5O13P3 + 514 GTP C10H12N5O14P3 → COBALT2tpp_enzyme + 257 AMP C10H12N5O7P + 257 Diphosphate + 514 GDP C10H12N5O11P2 + 514 Phosphate | cytosol | - | R_gene | -
CPMPS_enzyme | 162 L-Alanine + 25 L-Cysteine + 76 L-Aspartate + 90 L-Glutamate + 35 L-Phenylalanine + 86 Glycine + 47 L-Histidine + 74 L-Isoleucine + 72 L-Lysine + 111 L-Leucine + 53 L-Methionine + 32 L-Asparagine + 31 L-Proline + 42 L-Glutamine + 90 L-Arginine + 56 L-Serine + 87 L-Threonine + 103 L-Valine + 9 L-Tryptophan + 14 L-Tyrosine + 1295 ATP C10H12N5O13P3 + 2590 GTP C10H12N5O14P3 → CPMPS_enzyme + 1295 AMP C10H12N5O7P + 1295 Diphosphate + 2590 GDP C10H12N5O11P2 + 2590 Phosphate | cytosol | - | R_gene | -
CPPPGO2_enzyme | 36 L-Alanine + 9 L-Cysteine + 34 L-Aspartate + 27 L-Glutamate + 26 L-Phenylalanine + 24 Glycine + 12 L-Histidine + 29 L-Isoleucine + 21 L-Lysine + 50 L-Leucine + 8 L-Methionine + 17 L-Asparagine + 17 L-Proline + 36 L-Glutamine + 30 L-Arginine + 18 L-Serine + 18 L-Threonine + 22 L-Valine + 4 L-Tryptophan + 19 L-Tyrosine + [4Fe-4S] iron-sulfur cluster + 457 ATP C10H12N5O13P3 + 914 GTP C10H12N5O14P3 → CPPPGO2_enzyme + 457 AMP C10H12N5O7P + 457 Diphosphate + 914 GDP C10H12N5O11P2 + 914 Phosphate | cytosol | - | R_gene | -
CS_enzyme | 222 L-Alanine + 42 L-Cysteine + 162 L-Aspartate + 156 L-Glutamate + 132 L-Phenylalanine + 168 Glycine + 90 L-Histidine + 168 L-Isoleucine + 138 L-Lysine + 210 L-Leucine + 114 L-Methionine + 102 L-Asparagine + 114 L-Proline + 48 L-Glutamine + 144 L-Arginine + 150 L-Serine + 168 L-Threonine + 120 L-Valine + 18 L-Tryptophan + 96 L-Tyrosine + 2562 ATP C10H12N5O13P3 + 5124 GTP C10H12N5O14P3 → CS_enzyme + 2562 AMP C10H12N5O7P + 2562 Diphosphate + 5124 GDP C10H12N5O11P2 + 5124 Phosphate | cytosol | - | R_gene | -
CTECOAI7_enzyme | 164 L-Alanine + 10 L-Cysteine + 88 L-Aspartate + 100 L-Glutamate + 60 L-Phenylalanine + 124 Glycine + 22 L-Histidine + 74 L-Isoleucine + 108 L-Lysine + 148 L-Leucine + 42 L-Methionine + 48 L-Asparagine + 80 L-Proline + 48 L-Glutamine + 62 L-Arginine + 52 L-Serine + 60 L-Threonine + 116 L-Valine + 16 L-Tryptophan + 36 L-Tyrosine + 1458 ATP C10H12N5O13P3 + 2916 GTP C10H12N5O14P3 → CTECOAI7_enzyme + 1458 AMP C10H12N5O7P + 1458 Diphosphate + 2916 GDP C10H12N5O11P2 + 2916 Phosphate | cytosol | - | R_gene | -
CTPS2_enzyme | 156 L-Alanine + 32 L-Cysteine + 116 L-Aspartate + 172 L-Glutamate + 72 L-Phenylalanine + 180 Glycine + 56 L-Histidine + 164 L-Isoleucine + 104 L-Lysine + 188 L-Leucine + 52 L-Methionine + 96 L-Asparagine + 96 L-Proline + 72 L-Glutamine + 132 L-Arginine + 108 L-Serine + 108 L-Threonine + 200 L-Valine + 12 L-Tryptophan + 64 L-Tyrosine + 2180 ATP C10H12N5O13P3 + 4360 GTP C10H12N5O14P3 → CTPS2_enzyme + 2180 AMP C10H12N5O7P + 2180 Diphosphate + 4360 GDP C10H12N5O11P2 + 4360 Phosphate | cytosol | - | R_gene | -
CU2tpp_enzyme | 34 L-Alanine + L-Cysteine + 4 L-Aspartate + 8 L-Glutamate + 11 L-Phenylalanine + 30 Glycine + 4 L-Histidine + 21 L-Isoleucine + 6 L-Lysine + 42 L-Leucine + 15 L-Methionine + 7 L-Asparagine + 15 L-Proline + 5 L-Glutamine + 4 L-Arginine + 18 L-Serine + 9 L-Threonine + 17 L-Valine + 2 L-Tryptophan + 4 L-Tyrosine + 257 ATP C10H12N5O13P3 + 514 GTP C10H12N5O14P3 → CU2tpp_enzyme + 257 AMP C10H12N5O7P + 257 Diphosphate + 514 GDP C10H12N5O11P2 + 514 Phosphate | cytosol | - | R_gene | -
CYSS_enzyme | 64 L-Alanine + 2 L-Cysteine + 22 L-Aspartate + 56 L-Glutamate + 16 L-Phenylalanine + 64 Glycine + 6 L-Histidine + 54 L-Isoleucine + 46 L-Lysine + 64 L-Leucine + 12 L-Methionine + 28 L-Asparagine + 30 L-Proline + 18 L-Glutamine + 26 L-Arginine + 38 L-Serine + 44 L-Threonine + 42 L-Valine + 4 L-Tryptophan + 10 L-Tyrosine + 2 Pyridoxine 5'-phosphate + 646 ATP C10H12N5O13P3 + 1292 GTP C10H12N5O14P3 → CYSS_enzyme + 646 AMP C10H12N5O7P + 646 Diphosphate + 1292 GDP C10H12N5O11P2 + 1292 Phosphate | cytosol | - | R_gene | -
CYSTL_enzyme | 80 L-Alanine + 16 L-Cysteine + 50 L-Aspartate + 42 L-Glutamate + 26 L-Phenylalanine + 54 Glycine + 18 L-Histidine + 52 L-Isoleucine + 32 L-Lysine + 70 L-Leucine + 24 L-Methionine + 28 L-Asparagine + 36 L-Proline + 30 L-Glutamine + 36 L-Arginine + 46 L-Serine + 38 L-Threonine + 46 L-Valine + 26 L-Tryptophan + 30 L-Tyrosine + 2 Pyridoxine 5'-phosphate + 780 ATP C10H12N5O13P3 + 1560 GTP C10H12N5O14P3 → CYSTL_enzyme + 780 AMP C10H12N5O7P + 780 Diphosphate + 1560 GDP C10H12N5O11P2 + 1560 Phosphate | cytosol | - | R_gene | -
CYTBO3_4pp_enzyme | 174 L-Alanine + 14 L-Cysteine + 60 L-Aspartate + 64 L-Glutamate + 136 L-Phenylalanine + 154 Glycine + 72 L-Histidine + 154 L-Isoleucine + 72 L-Lysine + 177 L-Leucine + 109 L-Methionine + 69 L-Asparagine + 74 L-Proline + 37 L-Glutamine + 41 L-Arginine + 121 L-Serine + 122 L-Threonine + 151 L-Valine + 62 L-Tryptophan + 56 L-Tyrosine + 2 Protoheme C34H30FeN4O4 + Copper + Ubiquinone-8 + 1919 ATP C10H12N5O13P3 + 3838 GTP C10H12N5O14P3 → CYTBO3_4pp_enzyme + 1919 AMP C10H12N5O7P + 1919 Diphosphate + 3838 GDP C10H12N5O11P2 + 3838 Phosphate | cytosol | - | R_gene | -
CYTK1_enzyme | 34 L-Alanine + L-Cysteine + 15 L-Aspartate + 17 L-Glutamate + 7 L-Phenylalanine + 12 Glycine + 6 L-Histidine + 11 L-Isoleucine + 7 L-Lysine + 28 L-Leucine + 4 L-Methionine + 5 L-Asparagine + 9 L-Proline + 9 L-Glutamine + 19 L-Arginine + 12 L-Serine + 8 L-Threonine + 20 L-Valine + L-Tryptophan + 2 L-Tyrosine + 227 ATP C10H12N5O13P3 + 454 GTP C10H12N5O14P3 → CYTK1_enzyme + 227 AMP C10H12N5O7P + 227 Diphosphate + 454 GDP C10H12N5O11P2 + 454 Phosphate | cytosol | - | R_gene | -
D_LACt2pp_enzyme | 71 L-Alanine + 5 L-Cysteine + 14 L-Aspartate + 8 L-Glutamate + 43 L-Phenylalanine + 45 Glycine + 4 L-Histidine + 47 L-Isoleucine + 18 L-Lysine + 69 L-Leucine + 14 L-Methionine + 10 L-Asparagine + 26 L-Proline + 17 L-Glutamine + 10 L-Arginine + 39 L-Serine + 35 L-Threonine + 45 L-Valine + 16 L-Tryptophan + 15 L-Tyrosine + 551 ATP C10H12N5O13P3 + 1102 GTP C10H12N5O14P3 → D_LACt2pp_enzyme + 551 AMP C10H12N5O7P + 551 Diphosphate + 1102 GDP C10H12N5O11P2 + 1102 Phosphate | cytosol | - | R_gene | -
DADK_enzyme | 19 L-Alanine + L-Cysteine + 17 L-Aspartate + 18 L-Glutamate + 5 L-Phenylalanine + 20 Glycine + 3 L-Histidine + 14 L-Isoleucine + 18 L-Lysine + 16 L-Leucine + 6 L-Methionine + 4 L-Asparagine + 10 L-Proline + 8 L-Glutamine + 13 L-Arginine + 5 L-Serine + 11 L-Threonine + 19 L-Valine + 7 L-Tyrosine + 214 ATP C10H12N5O13P3 + 428 GTP C10H12N5O14P3 → DADK_enzyme + 214 AMP C10H12N5O7P + 214 Diphosphate + 428 GDP C10H12N5O11P2 + 428 Phosphate | cytosol | - | R_gene | -
DAPDC_enzyme | 37 L-Alanine + 4 L-Cysteine + 23 L-Aspartate + 26 L-Glutamate + 12 L-Phenylalanine + 38 Glycine + 20 L-Histidine + 21 L-Isoleucine + 8 L-Lysine + 44 L-Leucine + 9 L-Methionine + 13 L-Asparagine + 18 L-Proline + 27 L-Glutamine + 25 L-Arginine + 24 L-Serine + 17 L-Threonine + 38 L-Valine + 4 L-Tryptophan + 12 L-Tyrosine + Pyridoxine 5'-phosphate + 420 ATP C10H12N5O13P3 + 840 GTP C10H12N5O14P3 → DAPDC_enzyme + 420 AMP C10H12N5O7P + 420 Diphosphate + 840 GDP C10H12N5O11P2 + 840 Phosphate | cytosol | - | R_gene | -
DAPE_enzyme | 48 L-Alanine + 12 L-Cysteine + 32 L-Aspartate + 36 L-Glutamate + 28 L-Phenylalanine + 52 Glycine + 18 L-Histidine + 22 L-Isoleucine + 14 L-Lysine + 42 L-Leucine + 18 L-Methionine + 22 L-Asparagine + 28 L-Proline + 20 L-Glutamine + 42 L-Arginine + 16 L-Serine + 22 L-Threonine + 62 L-Valine + 2 L-Tryptophan + 12 L-Tyrosine + 548 ATP C10H12N5O13P3 + 1096 GTP C10H12N5O14P3 → DAPE_enzyme + 548 AMP C10H12N5O7P + 548 Diphosphate + 1096 GDP C10H12N5O11P2 + 1096 Phosphate | cytosol | - | R_gene | -
DASYN160_enzyme | 30 L-Alanine + 4 L-Cysteine + 7 L-Aspartate + 6 L-Glutamate + 15 L-Phenylalanine + 25 Glycine + 7 L-Histidine + 20 L-Isoleucine + 9 L-Lysine + 50 L-Leucine + 8 L-Methionine + 4 L-Asparagine + 12 L-Proline + 4 L-Glutamine + 10 L-Arginine + 16 L-Serine + 11 L-Threonine + 25 L-Valine + 14 L-Tryptophan + 8 L-Tyrosine + 285 ATP C10H12N5O13P3 + 570 GTP C10H12N5O14P3 → DASYN160_enzyme + 285 AMP C10H12N5O7P + 285 Diphosphate + 570 GDP C10H12N5O11P2 + 570 Phosphate | cytosol | - | R_gene | -
DASYN161_enzyme | 30 L-Alanine + 4 L-Cysteine + 7 L-Aspartate + 6 L-Glutamate + 15 L-Phenylalanine + 25 Glycine + 7 L-Histidine + 20 L-Isoleucine + 9 L-Lysine + 50 L-Leucine + 8 L-Methionine + 4 L-Asparagine + 12 L-Proline + 4 L-Glutamine + 10 L-Arginine + 16 L-Serine + 11 L-Threonine + 25 L-Valine + 14 L-Tryptophan + 8 L-Tyrosine + 285 ATP C10H12N5O13P3 + 570 GTP C10H12N5O14P3 → DASYN161_enzyme + 285 AMP C10H12N5O7P + 285 Diphosphate + 570 GDP C10H12N5O11P2 + 570 Phosphate | cytosol | - | R_gene | -
DB4PS_enzyme | 52 L-Alanine + 8 L-Cysteine + 26 L-Aspartate + 36 L-Glutamate + 14 L-Phenylalanine + 38 Glycine + 10 L-Histidine + 20 L-Isoleucine + 10 L-Lysine + 36 L-Leucine + 20 L-Methionine + 18 L-Asparagine + 16 L-Proline + 10 L-Glutamine + 30 L-Arginine + 14 L-Serine + 42 L-Threonine + 30 L-Valine + 4 L-Tyrosine + 4 Magnesium + 434 ATP C10H12N5O13P3 + 868 GTP C10H12N5O14P3 → DB4PS_enzyme + 434 AMP C10H12N5O7P + 434 Diphosphate + 868 GDP C10H12N5O11P2 + 868 Phosphate | cytosol | - | R_gene | -
DBTS_enzyme | 58 L-Alanine + 4 L-Cysteine + 14 L-Aspartate + 26 L-Glutamate + 10 L-Phenylalanine + 36 Glycine + 8 L-Histidine + 18 L-Isoleucine + 16 L-Lysine + 50 L-Leucine + 10 L-Methionine + 16 L-Asparagine + 28 L-Proline + 20 L-Glutamine + 16 L-Arginine + 24 L-Serine + 40 L-Threonine + 32 L-Valine + 10 L-Tryptophan + 14 L-Tyrosine + 2 Magnesium + 450 ATP C10H12N5O13P3 + 900 GTP C10H12N5O14P3 → DBTS_enzyme + 450 AMP C10H12N5O7P + 450 Diphosphate + 900 GDP C10H12N5O11P2 + 900 Phosphate | cytosol | - | R_gene | -
DDPA_enzyme | 152 L-Alanine + 28 L-Cysteine + 88 L-Aspartate + 88 L-Glutamate + 32 L-Phenylalanine + 116 Glycine + 44 L-Histidine + 100 L-Isoleucine + 96 L-Lysine + 136 L-Leucine + 32 L-Methionine + 72 L-Asparagine + 56 L-Proline + 44 L-Glutamine + 60 L-Arginine + 72 L-Serine + 56 L-Threonine + 88 L-Valine + 16 L-Tryptophan + 24 L-Tyrosine + 1400 ATP C10H12N5O13P3 + 2800 GTP C10H12N5O14P3 → DDPA_enzyme + 1400 AMP C10H12N5O7P + 1400 Diphosphate + 2800 GDP C10H12N5O11P2 + 2800 Phosphate | cytosol | - | R_gene | -
DHAD1_enzyme | 140 L-Alanine + 24 L-Cysteine + 92 L-Aspartate + 56 L-Glutamate + 32 L-Phenylalanine + 126 Glycine + 22 L-Histidine + 68 L-Isoleucine + 64 L-Lysine + 110 L-Leucine + 44 L-Methionine + 44 L-Asparagine + 44 L-Proline + 46 L-Glutamine + 62 L-Arginine + 84 L-Serine + 64 L-Threonine + 78 L-Valine + 6 L-Tryptophan + 26 L-Tyrosine + 2 [4Fe-4S] iron-sulfur cluster + 1232 ATP C10H12N5O13P3 + 2464 GTP C10H12N5O14P3 → DHAD1_enzyme + 1232 AMP C10H12N5O7P + 1232 Diphosphate + 2464 GDP C10H12N5O11P2 + 2464 Phosphate | cytosol | - | R_gene | -
DHAD2_enzyme | 140 L-Alanine + 24 L-Cysteine + 92 L-Aspartate + 56 L-Glutamate + 32 L-Phenylalanine + 126 Glycine + 22 L-Histidine + 68 L-Isoleucine + 64 L-Lysine + 110 L-Leucine + 44 L-Methionine + 44 L-Asparagine + 44 L-Proline + 46 L-Glutamine + 62 L-Arginine + 84 L-Serine + 64 L-Threonine + 78 L-Valine + 6 L-Tryptophan + 26 L-Tyrosine + 2 [4Fe-4S] iron-sulfur cluster + 1232 ATP C10H12N5O13P3 + 2464 GTP C10H12N5O14P3 → DHAD2_enzyme + 1232 AMP C10H12N5O7P + 1232 Diphosphate + 2464 GDP C10H12N5O11P2 + 2464 Phosphate | cytosol | - | R_gene | -
DHDPRy_enzyme | 160 L-Alanine + 8 L-Cysteine + 84 L-Aspartate + 64 L-Glutamate + 44 L-Phenylalanine + 128 Glycine + 40 L-Histidine + 64 L-Isoleucine + 48 L-Lysine + 96 L-Leucine + 36 L-Methionine + 28 L-Asparagine + 12 L-Proline + 24 L-Glutamine + 60 L-Arginine + 52 L-Serine + 56 L-Threonine + 76 L-Valine + 4 L-Tryptophan + 8 L-Tyrosine + 1092 ATP C10H12N5O13P3 + 2184 GTP C10H12N5O14P3 → DHDPRy_enzyme + 1092 AMP C10H12N5O7P + 1092 Diphosphate + 2184 GDP C10H12N5O11P2 + 2184 Phosphate | cytosol | - | R_gene | -
DHDPS_enzyme | 124 L-Alanine + 20 L-Cysteine + 68 L-Aspartate + 56 L-Glutamate + 28 L-Phenylalanine + 92 Glycine + 36 L-Histidine + 72 L-Isoleucine + 52 L-Lysine + 120 L-Leucine + 36 L-Methionine + 52 L-Asparagine + 52 L-Proline + 32 L-Glutamine + 52 L-Arginine + 60 L-Serine + 92 L-Threonine + 100 L-Valine + 4 L-Tryptophan + 20 L-Tyrosine + 1168 ATP C10H12N5O13P3 + 2336 GTP C10H12N5O14P3 → DHDPS_enzyme + 1168 AMP C10H12N5O7P + 1168 Diphosphate + 2336 GDP C10H12N5O11P2 + 2336 Phosphate | cytosol | - | R_gene | -
DHFR_enzyme | 29 L-Alanine + 3 L-Cysteine + 14 L-Aspartate + 9 L-Glutamate + 8 L-Phenylalanine + 17 Glycine + 12 L-Histidine + 16 L-Isoleucine + 11 L-Lysine + 26 L-Leucine + 7 L-Methionine + 10 L-Asparagine + 11 L-Proline + 8 L-Glutamine + 13 L-Arginine + 13 L-Serine + 11 L-Threonine + 13 L-Valine + 2 L-Tryptophan + 7 L-Tyrosine + 240 ATP C10H12N5O13P3 + 480 GTP C10H12N5O14P3 → DHFR_enzyme + 240 AMP C10H12N5O7P + 240 Diphosphate + 480 GDP C10H12N5O11P2 + 480 Phosphate | cytosol | - | R_gene | -
DHFS_enzyme | 54 L-Alanine + 3 L-Cysteine + 24 L-Aspartate + 27 L-Glutamate + 11 L-Phenylalanine + 34 Glycine + 12 L-Histidine + 21 L-Isoleucine + 16 L-Lysine + 44 L-Leucine + 7 L-Methionine + 10 L-Asparagine + 20 L-Proline + 11 L-Glutamine + 23 L-Arginine + 29 L-Serine + 23 L-Threonine + 36 L-Valine + 8 L-Tryptophan + 9 L-Tyrosine + 2 Magnesium + 422 ATP C10H12N5O13P3 + 844 GTP C10H12N5O14P3 → DHFS_enzyme + 422 AMP C10H12N5O7P + 422 Diphosphate + 844 GDP C10H12N5O11P2 + 844 Phosphate | cytosol | - | R_gene | -
DHNPA2r_enzyme | 120 L-Alanine + 8 L-Cysteine + 64 L-Aspartate + 96 L-Glutamate + 32 L-Phenylalanine + 40 Glycine + 8 L-Histidine + 80 L-Isoleucine + 48 L-Lysine + 72 L-Leucine + 16 L-Methionine + 56 L-Asparagine + 16 L-Proline + 24 L-Glutamine + 56 L-Arginine + 48 L-Serine + 32 L-Threonine + 120 L-Valine + 24 L-Tryptophan + 16 L-Tyrosine + 976 ATP C10H12N5O13P3 + 1952 GTP C10H12N5O14P3 → DHNPA2r_enzyme + 976 AMP C10H12N5O7P + 976 Diphosphate + 1952 GDP C10H12N5O11P2 + 1952 Phosphate | cytosol | - | R_gene | -
DHORTS_enzyme | 66 L-Alanine + 12 L-Cysteine + 38 L-Aspartate + 46 L-Glutamate + 32 L-Phenylalanine + 38 Glycine + 28 L-Histidine + 32 L-Isoleucine + 18 L-Lysine + 66 L-Leucine + 22 L-Methionine + 28 L-Asparagine + 42 L-Proline + 22 L-Glutamine + 46 L-Arginine + 30 L-Serine + 50 L-Threonine + 58 L-Valine + 4 L-Tryptophan + 18 L-Tyrosine + 4 Zinc + 696 ATP C10H12N5O13P3 + 1392 GTP C10H12N5O14P3 → DHORTS_enzyme + 696 AMP C10H12N5O7P + 696 Diphosphate + 1392 GDP C10H12N5O11P2 + 1392 Phosphate | cytosol | - | R_gene | -
DHPPDA2_enzyme | 76 L-Alanine + 12 L-Cysteine + 34 L-Aspartate + 42 L-Glutamate + 12 L-Phenylalanine + 60 Glycine + 26 L-Histidine + 34 L-Isoleucine + 26 L-Lysine + 80 L-Leucine + 20 L-Methionine + 14 L-Asparagine + 44 L-Proline + 54 L-Glutamine + 50 L-Arginine + 32 L-Serine + 38 L-Threonine + 54 L-Valine + 10 L-Tryptophan + 16 L-Tyrosine + 2 Zinc + 734 ATP C10H12N5O13P3 + 1468 GTP C10H12N5O14P3 → DHPPDA2_enzyme + 734 AMP C10H12N5O7P + 734 Diphosphate + 1468 GDP C10H12N5O11P2 + 1468 Phosphate | cytosol | - | R_gene | -
DHPS2_enzyme | 60 L-Alanine + 6 L-Cysteine + 22 L-Aspartate + 48 L-Glutamate + 18 L-Phenylalanine + 42 Glycine + 22 L-Histidine + 38 L-Isoleucine + 26 L-Lysine + 52 L-Leucine + 20 L-Methionine + 24 L-Asparagine + 24 L-Proline + 18 L-Glutamine + 26 L-Arginine + 40 L-Serine + 20 L-Threonine + 48 L-Valine + 2 L-Tryptophan + 8 L-Tyrosine + 2 Magnesium + 564 ATP C10H12N5O13P3 + 1128 GTP C10H12N5O14P3 → DHPS2_enzyme + 564 AMP C10H12N5O7P + 564 Diphosphate + 1128 GDP C10H12N5O11P2 + 1128 Phosphate | cytosol | - | R_gene | -
DHQS_enzyme | 39 L-Alanine + 5 L-Cysteine + 15 L-Aspartate + 24 L-Glutamate + 10 L-Phenylalanine + 34 Glycine + 7 L-Histidine + 16 L-Isoleucine + 13 L-Lysine + 49 L-Leucine + 10 L-Methionine + 11 L-Asparagine + 16 L-Proline + 12 L-Glutamine + 20 L-Arginine + 20 L-Serine + 18 L-Threonine + 32 L-Valine + 2 L-Tryptophan + 9 L-Tyrosine + NAD+ + Co2+ + 362 ATP C10H12N5O13P3 + 724 GTP C10H12N5O14P3 → DHQS_enzyme + 362 AMP C10H12N5O7P + 362 Diphosphate + 724 GDP C10H12N5O11P2 + 724 Phosphate | cytosol | - | R_gene | -
DHQTi_enzyme | 68 L-Alanine + 36 L-Aspartate + 34 L-Glutamate + 16 L-Phenylalanine + 22 Glycine + 12 L-Histidine + 38 L-Isoleucine + 32 L-Lysine + 44 L-Leucine + 22 L-Methionine + 8 L-Asparagine + 16 L-Proline + 16 L-Glutamine + 20 L-Arginine + 34 L-Serine + 34 L-Threonine + 40 L-Valine + 2 L-Tryptophan + 10 L-Tyrosine + 504 ATP C10H12N5O13P3 + 1008 GTP C10H12N5O14P3 → DHQTi_enzyme + 504 AMP C10H12N5O7P + 504 Diphosphate + 1008 GDP C10H12N5O11P2 + 1008 Phosphate | cytosol | - | R_gene | -
DMATT_enzyme | 42 L-Alanine + 4 L-Cysteine + 28 L-Aspartate + 12 L-Glutamate + 8 L-Phenylalanine + 23 Glycine + 7 L-Histidine + 15 L-Isoleucine + 13 L-Lysine + 39 L-Leucine + 7 L-Methionine + 5 L-Asparagine + 12 L-Proline + 18 L-Glutamine + 18 L-Arginine + 16 L-Serine + 12 L-Threonine + 14 L-Valine + 6 L-Tyrosine + 3 Magnesium + 299 ATP C10H12N5O13P3 + 598 GTP C10H12N5O14P3 → DMATT_enzyme + 299 AMP C10H12N5O7P + 299 Diphosphate + 598 GDP C10H12N5O11P2 + 598 Phosphate | cytosol | - | R_gene | -
DNTPPA_enzyme | 9 L-Alanine + 4 L-Aspartate + 18 L-Glutamate + 7 L-Phenylalanine + 10 Glycine + 3 L-Histidine + 9 L-Isoleucine + 8 L-Lysine + 11 L-Leucine + 4 L-Methionine + 6 L-Asparagine + 9 L-Proline + 5 L-Glutamine + 7 L-Arginine + 2 L-Serine + 4 L-Threonine + 7 L-Valine + 5 L-Tryptophan + L-Tyrosine + Magnesium + 129 ATP C10H12N5O13P3 + 258 GTP C10H12N5O14P3 → DNTPPA_enzyme + 129 AMP C10H12N5O7P + 129 Diphosphate + 258 GDP C10H12N5O11P2 + 258 Phosphate | cytosol | - | R_gene | -
DPCOAK_enzyme | 30 L-Alanine + 13 L-Aspartate + 11 L-Glutamate + 4 L-Phenylalanine + 9 Glycine + 7 L-Histidine + 14 L-Isoleucine + 6 L-Lysine + 20 L-Leucine + 3 L-Methionine + 10 L-Asparagine + 9 L-Proline + 15 L-Glutamine + 13 L-Arginine + 8 L-Serine + 9 L-Threonine + 19 L-Valine + 2 L-Tryptophan + 4 L-Tyrosine + 206 ATP C10H12N5O13P3 + 412 GTP C10H12N5O14P3 → DPCOAK_enzyme + 206 AMP C10H12N5O7P + 206 Diphosphate + 412 GDP C10H12N5O11P2 + 412 Phosphate | cytosol | - | R_gene | -
DPR_enzyme | 25 L-Alanine + 6 L-Cysteine + 15 L-Aspartate + 20 L-Glutamate + 4 L-Phenylalanine + 19 Glycine + 12 L-Histidine + 24 L-Isoleucine + 7 L-Lysine + 34 L-Leucine + 7 L-Methionine + 16 L-Asparagine + 14 L-Proline + 15 L-Glutamine + 18 L-Arginine + 12 L-Serine + 21 L-Threonine + 21 L-Valine + 7 L-Tryptophan + 6 L-Tyrosine + 303 ATP C10H12N5O13P3 + 606 GTP C10H12N5O14P3 → DPR_enzyme + 303 AMP C10H12N5O7P + 303 Diphosphate + 606 GDP C10H12N5O11P2 + 606 Phosphate | cytosol | - | R_gene | -
DTMPK_enzyme | 40 L-Alanine + 34 L-Aspartate + 32 L-Glutamate + 12 L-Phenylalanine + 32 Glycine + 8 L-Histidine + 24 L-Isoleucine + 18 L-Lysine + 46 L-Leucine + 10 L-Methionine + 6 L-Asparagine + 10 L-Proline + 18 L-Glutamine + 36 L-Arginine + 12 L-Serine + 36 L-Threonine + 38 L-Valine + 4 L-Tryptophan + 10 L-Tyrosine + 426 ATP C10H12N5O13P3 + 852 GTP C10H12N5O14P3 → DTMPK_enzyme + 426 AMP C10H12N5O7P + 426 Diphosphate + 852 GDP C10H12N5O11P2 + 852 Phosphate | cytosol | - | R_gene | -
DURIK1_enzyme | 56 L-Alanine + 24 L-Cysteine + 44 L-Aspartate + 60 L-Glutamate + 32 L-Phenylalanine + 52 Glycine + 20 L-Histidine + 36 L-Isoleucine + 32 L-Lysine + 84 L-Leucine + 16 L-Methionine + 24 L-Asparagine + 12 L-Proline + 60 L-Glutamine + 60 L-Arginine + 64 L-Serine + 28 L-Threonine + 64 L-Valine + 4 L-Tryptophan + 48 L-Tyrosine + 820 ATP C10H12N5O13P3 + 1640 GTP C10H12N5O14P3 → DURIK1_enzyme + 820 AMP C10H12N5O7P + 820 Diphosphate + 1640 GDP C10H12N5O11P2 + 1640 Phosphate | cytosol | - | R_gene | -
DURIPP_enzyme | 112 L-Alanine + 4 L-Cysteine + 66 L-Aspartate + 48 L-Glutamate + 32 L-Phenylalanine + 78 Glycine + 12 L-Histidine + 54 L-Isoleucine + 44 L-Lysine + 72 L-Leucine + 40 L-Methionine + 24 L-Asparagine + 30 L-Proline + 22 L-Glutamine + 48 L-Arginine + 46 L-Serine + 58 L-Threonine + 68 L-Valine + 4 L-Tryptophan + 18 L-Tyrosine + 880 ATP C10H12N5O13P3 + 1760 GTP C10H12N5O14P3 → DURIPP_enzyme + 880 AMP C10H12N5O7P + 880 Diphosphate + 1760 GDP C10H12N5O11P2 + 1760 Phosphate | cytosol | - | R_gene | -
DXPRIi_enzyme | 98 L-Alanine + 16 L-Cysteine + 44 L-Aspartate + 42 L-Glutamate + 22 L-Phenylalanine + 42 Glycine + 16 L-Histidine + 32 L-Isoleucine + 30 L-Lysine + 86 L-Leucine + 38 L-Methionine + 30 L-Asparagine + 36 L-Proline + 48 L-Glutamine + 42 L-Arginine + 52 L-Serine + 42 L-Threonine + 62 L-Valine + 6 L-Tryptophan + 12 L-Tyrosine + 2 Magnesium + 796 ATP C10H12N5O13P3 + 1592 GTP C10H12N5O14P3 → DXPRIi_enzyme + 796 AMP C10H12N5O7P + 796 Diphosphate + 1592 GDP C10H12N5O11P2 + 1592 Phosphate | cytosol | - | R_gene | -
DXPS_enzyme | 110 L-Alanine + 12 L-Cysteine + 64 L-Aspartate + 82 L-Glutamate + 46 L-Phenylalanine + 120 Glycine + 36 L-Histidine + 76 L-Isoleucine + 72 L-Lysine + 128 L-Leucine + 42 L-Methionine + 38 L-Asparagine + 70 L-Proline + 30 L-Glutamine + 58 L-Arginine + 70 L-Serine + 56 L-Threonine + 84 L-Valine + 8 L-Tryptophan + 38 L-Tyrosine + 2 Magnesium + 2 Thiamine diphosphate + 1240 ATP C10H12N5O13P3 + 2480 GTP C10H12N5O14P3 → DXPS_enzyme + 1240 AMP C10H12N5O7P + 1240 Diphosphate + 2480 GDP C10H12N5O11P2 + 2480 Phosphate | cytosol | - | R_gene | -
E4PD_enzyme | 148 L-Alanine + 16 L-Cysteine + 96 L-Aspartate + 60 L-Glutamate + 48 L-Phenylalanine + 88 Glycine + 56 L-Histidine + 88 L-Isoleucine + 40 L-Lysine + 108 L-Leucine + 20 L-Methionine + 56 L-Asparagine + 40 L-Proline + 48 L-Glutamine + 96 L-Arginine + 68 L-Serine + 92 L-Threonine + 144 L-Valine + 16 L-Tryptophan + 28 L-Tyrosine + 1356 ATP C10H12N5O13P3 + 2712 GTP C10H12N5O14P3 → E4PD_enzyme + 1356 AMP C10H12N5O7P + 1356 Diphosphate + 2712 GDP C10H12N5O11P2 + 2712 Phosphate | cytosol | - | R_gene | -
ECOAH1_enzyme | 164 L-Alanine + 10 L-Cysteine + 88 L-Aspartate + 100 L-Glutamate + 60 L-Phenylalanine + 124 Glycine + 22 L-Histidine + 74 L-Isoleucine + 108 L-Lysine + 148 L-Leucine + 42 L-Methionine + 48 L-Asparagine + 80 L-Proline + 48 L-Glutamine + 62 L-Arginine + 52 L-Serine + 60 L-Threonine + 116 L-Valine + 16 L-Tryptophan + 36 L-Tyrosine + 1458 ATP C10H12N5O13P3 + 2916 GTP C10H12N5O14P3 → ECOAH1_enzyme + 1458 AMP C10H12N5O7P + 1458 Diphosphate + 2916 GDP C10H12N5O11P2 + 2916 Phosphate | cytosol | - | R_gene | -
ECOAH2_enzyme | 164 L-Alanine + 10 L-Cysteine + 88 L-Aspartate + 100 L-Glutamate + 60 L-Phenylalanine + 124 Glycine + 22 L-Histidine + 74 L-Isoleucine + 108 L-Lysine + 148 L-Leucine + 42 L-Methionine + 48 L-Asparagine + 80 L-Proline + 48 L-Glutamine + 62 L-Arginine + 52 L-Serine + 60 L-Threonine + 116 L-Valine + 16 L-Tryptophan + 36 L-Tyrosine + 1458 ATP C10H12N5O13P3 + 2916 GTP C10H12N5O14P3 → ECOAH2_enzyme + 1458 AMP C10H12N5O7P + 1458 Diphosphate + 2916 GDP C10H12N5O11P2 + 2916 Phosphate | cytosol | - | R_gene | -
ECOAH3_enzyme | 164 L-Alanine + 10 L-Cysteine + 88 L-Aspartate + 100 L-Glutamate + 60 L-Phenylalanine + 124 Glycine + 22 L-Histidine + 74 L-Isoleucine + 108 L-Lysine + 148 L-Leucine + 42 L-Methionine + 48 L-Asparagine + 80 L-Proline + 48 L-Glutamine + 62 L-Arginine + 52 L-Serine + 60 L-Threonine + 116 L-Valine + 16 L-Tryptophan + 36 L-Tyrosine + 1458 ATP C10H12N5O13P3 + 2916 GTP C10H12N5O14P3 → ECOAH3_enzyme + 1458 AMP C10H12N5O7P + 1458 Diphosphate + 2916 GDP C10H12N5O11P2 + 2916 Phosphate | cytosol | - | R_gene | -
ECOAH4_enzyme | 164 L-Alanine + 10 L-Cysteine + 88 L-Aspartate + 100 L-Glutamate + 60 L-Phenylalanine + 124 Glycine + 22 L-Histidine + 74 L-Isoleucine + 108 L-Lysine + 148 L-Leucine + 42 L-Methionine + 48 L-Asparagine + 80 L-Proline + 48 L-Glutamine + 62 L-Arginine + 52 L-Serine + 60 L-Threonine + 116 L-Valine + 16 L-Tryptophan + 36 L-Tyrosine + 1458 ATP C10H12N5O13P3 + 2916 GTP C10H12N5O14P3 → ECOAH4_enzyme + 1458 AMP C10H12N5O7P + 1458 Diphosphate + 2916 GDP C10H12N5O11P2 + 2916 Phosphate | cytosol | - | R_gene | -
ECOAH5_enzyme | 164 L-Alanine + 10 L-Cysteine + 88 L-Aspartate + 100 L-Glutamate + 60 L-Phenylalanine + 124 Glycine + 22 L-Histidine + 74 L-Isoleucine + 108 L-Lysine + 148 L-Leucine + 42 L-Methionine + 48 L-Asparagine + 80 L-Proline + 48 L-Glutamine + 62 L-Arginine + 52 L-Serine + 60 L-Threonine + 116 L-Valine + 16 L-Tryptophan + 36 L-Tyrosine + 1458 ATP C10H12N5O13P3 + 2916 GTP C10H12N5O14P3 → ECOAH5_enzyme + 1458 AMP C10H12N5O7P + 1458 Diphosphate + 2916 GDP C10H12N5O11P2 + 2916 Phosphate | cytosol | - | R_gene | -
ECOAH6_enzyme | 164 L-Alanine + 10 L-Cysteine + 88 L-Aspartate + 100 L-Glutamate + 60 L-Phenylalanine + 124 Glycine + 22 L-Histidine + 74 L-Isoleucine + 108 L-Lysine + 148 L-Leucine + 42 L-Methionine + 48 L-Asparagine + 80 L-Proline + 48 L-Glutamine + 62 L-Arginine + 52 L-Serine + 60 L-Threonine + 116 L-Valine + 16 L-Tryptophan + 36 L-Tyrosine + 1458 ATP C10H12N5O13P3 + 2916 GTP C10H12N5O14P3 → ECOAH6_enzyme + 1458 AMP C10H12N5O7P + 1458 Diphosphate + 2916 GDP C10H12N5O11P2 + 2916 Phosphate | cytosol | - | R_gene | -
ECOAH7_enzyme | 164 L-Alanine + 10 L-Cysteine + 88 L-Aspartate + 100 L-Glutamate + 60 L-Phenylalanine + 124 Glycine + 22 L-Histidine + 74 L-Isoleucine + 108 L-Lysine + 148 L-Leucine + 42 L-Methionine + 48 L-Asparagine + 80 L-Proline + 48 L-Glutamine + 62 L-Arginine + 52 L-Serine + 60 L-Threonine + 116 L-Valine + 16 L-Tryptophan + 36 L-Tyrosine + 1458 ATP C10H12N5O13P3 + 2916 GTP C10H12N5O14P3 → ECOAH7_enzyme + 1458 AMP C10H12N5O7P + 1458 Diphosphate + 2916 GDP C10H12N5O11P2 + 2916 Phosphate | cytosol | - | R_gene | -
EDA_enzyme | 90 L-Alanine + 9 L-Cysteine + 18 L-Aspartate + 48 L-Glutamate + 18 L-Phenylalanine + 60 Glycine + 3 L-Histidine + 39 L-Isoleucine + 39 L-Lysine + 66 L-Leucine + 12 L-Methionine + 12 L-Asparagine + 42 L-Proline + 15 L-Glutamine + 21 L-Arginine + 27 L-Serine + 39 L-Threonine + 63 L-Valine + 6 L-Tryptophan + 12 L-Tyrosine + 639 ATP C10H12N5O13P3 + 1278 GTP C10H12N5O14P3 → EDA_enzyme + 639 AMP C10H12N5O7P + 639 Diphosphate + 1278 GDP C10H12N5O11P2 + 1278 Phosphate | cytosol | - | R_gene | -
EDD_enzyme | 67 L-Alanine + 8 L-Cysteine + 28 L-Aspartate + 36 L-Glutamate + 18 L-Phenylalanine + 55 Glycine + 20 L-Histidine + 25 L-Isoleucine + 20 L-Lysine + 62 L-Leucine + 23 L-Methionine + 26 L-Asparagine + 32 L-Proline + 20 L-Glutamine + 32 L-Arginine + 38 L-Serine + 28 L-Threonine + 51 L-Valine + 4 L-Tryptophan + 10 L-Tyrosine + [4Fe-4S] iron-sulfur cluster + 603 ATP C10H12N5O13P3 + 1206 GTP C10H12N5O14P3 → EDD_enzyme + 603 AMP C10H12N5O7P + 603 Diphosphate + 1206 GDP C10H12N5O11P2 + 1206 Phosphate | cytosol | - | R_gene | -
EGMEACPR_enzyme | 144 L-Alanine + 16 L-Cysteine + 56 L-Aspartate + 60 L-Glutamate + 48 L-Phenylalanine + 100 Glycine + 20 L-Histidine + 64 L-Isoleucine + 48 L-Lysine + 88 L-Leucine + 40 L-Methionine + 40 L-Asparagine + 28 L-Proline + 20 L-Glutamine + 48 L-Arginine + 80 L-Serine + 36 L-Threonine + 80 L-Valine + 4 L-Tryptophan + 28 L-Tyrosine + 1048 ATP C10H12N5O13P3 + 2096 GTP C10H12N5O14P3 → EGMEACPR_enzyme + 1048 AMP C10H12N5O7P + 1048 Diphosphate + 2096 GDP C10H12N5O11P2 + 2096 Phosphate | cytosol | - | R_gene | -
ENO_enzyme | 118 L-Alanine + 2 L-Cysteine + 50 L-Aspartate + 68 L-Glutamate + 24 L-Phenylalanine + 94 Glycine + 14 L-Histidine + 70 L-Isoleucine + 74 L-Lysine + 60 L-Leucine + 26 L-Methionine + 38 L-Asparagine + 22 L-Proline + 22 L-Glutamine + 22 L-Arginine + 44 L-Serine + 42 L-Threonine + 50 L-Valine + 2 L-Tryptophan + 22 L-Tyrosine + 2 Magnesium + 864 ATP C10H12N5O13P3 + 1728 GTP C10H12N5O14P3 → ENO_enzyme + 864 AMP C10H12N5O7P + 864 Diphosphate + 1728 GDP C10H12N5O11P2 + 1728 Phosphate | cytosol | - | R_gene | -
EPMEACPR_enzyme | 144 L-Alanine + 16 L-Cysteine + 56 L-Aspartate + 60 L-Glutamate + 48 L-Phenylalanine + 100 Glycine + 20 L-Histidine + 64 L-Isoleucine + 48 L-Lysine + 88 L-Leucine + 40 L-Methionine + 40 L-Asparagine + 28 L-Proline + 20 L-Glutamine + 48 L-Arginine + 80 L-Serine + 36 L-Threonine + 80 L-Valine + 4 L-Tryptophan + 28 L-Tyrosine + 1048 ATP C10H12N5O13P3 + 2096 GTP C10H12N5O14P3 → EPMEACPR_enzyme + 1048 AMP C10H12N5O7P + 1048 Diphosphate + 2096 GDP C10H12N5O11P2 + 2096 Phosphate | cytosol | - | R_gene | -
F6PA_enzyme | 350 L-Alanine + 20 L-Cysteine + 110 L-Aspartate + 80 L-Glutamate + 50 L-Phenylalanine + 180 Glycine + 30 L-Histidine + 130 L-Isoleucine + 110 L-Lysine + 250 L-Leucine + 70 L-Methionine + 30 L-Asparagine + 110 L-Proline + 130 L-Glutamine + 60 L-Arginine + 100 L-Serine + 130 L-Threonine + 200 L-Valine + 10 L-Tryptophan + 50 L-Tyrosine + 2200 ATP C10H12N5O13P3 + 4400 GTP C10H12N5O14P3 → F6PA_enzyme + 2200 AMP C10H12N5O7P + 2200 Diphosphate + 4400 GDP C10H12N5O11P2 + 4400 Phosphate | cytosol | - | R_gene | -
FACOAE120_enzyme | 88 L-Alanine + 4 L-Cysteine + 48 L-Aspartate + 76 L-Glutamate + 64 L-Phenylalanine + 84 Glycine + 48 L-Histidine + 48 L-Isoleucine + 40 L-Lysine + 124 L-Leucine + 20 L-Methionine + 44 L-Asparagine + 80 L-Proline + 64 L-Glutamine + 64 L-Arginine + 80 L-Serine + 40 L-Threonine + 84 L-Valine + 12 L-Tryptophan + 32 L-Tyrosine + 1144 ATP C10H12N5O13P3 + 2288 GTP C10H12N5O14P3 → FACOAE120_enzyme + 1144 AMP C10H12N5O7P + 1144 Diphosphate + 2288 GDP C10H12N5O11P2 + 2288 Phosphate | cytosol | - | R_gene | -
FACOAE160_enzyme | 88 L-Alanine + 4 L-Cysteine + 48 L-Aspartate + 76 L-Glutamate + 64 L-Phenylalanine + 84 Glycine + 48 L-Histidine + 48 L-Isoleucine + 40 L-Lysine + 124 L-Leucine + 20 L-Methionine + 44 L-Asparagine + 80 L-Proline + 64 L-Glutamine + 64 L-Arginine + 80 L-Serine + 40 L-Threonine + 84 L-Valine + 12 L-Tryptophan + 32 L-Tyrosine + 1144 ATP C10H12N5O13P3 + 2288 GTP C10H12N5O14P3 → FACOAE160_enzyme + 1144 AMP C10H12N5O7P + 1144 Diphosphate + 2288 GDP C10H12N5O11P2 + 2288 Phosphate | cytosol | - | R_gene | -
FACOAE161_enzyme | 88 L-Alanine + 4 L-Cysteine + 48 L-Aspartate + 76 L-Glutamate + 64 L-Phenylalanine + 84 Glycine + 48 L-Histidine + 48 L-Isoleucine + 40 L-Lysine + 124 L-Leucine + 20 L-Methionine + 44 L-Asparagine + 80 L-Proline + 64 L-Glutamine + 64 L-Arginine + 80 L-Serine + 40 L-Threonine + 84 L-Valine + 12 L-Tryptophan + 32 L-Tyrosine + 1144 ATP C10H12N5O13P3 + 2288 GTP C10H12N5O14P3 → FACOAE161_enzyme + 1144 AMP C10H12N5O7P + 1144 Diphosphate + 2288 GDP C10H12N5O11P2 + 2288 Phosphate | cytosol | - | R_gene | -
FADRx_enzyme | 23 L-Alanine + 3 L-Cysteine + 17 L-Aspartate + 18 L-Glutamate + 10 L-Phenylalanine + 16 Glycine + 7 L-Histidine + 17 L-Isoleucine + 7 L-Lysine + 21 L-Leucine + 7 L-Methionine + 4 L-Asparagine + 9 L-Proline + 6 L-Glutamine + 19 L-Arginine + 10 L-Serine + 13 L-Threonine + 16 L-Valine + 3 L-Tryptophan + 7 L-Tyrosine + 233 ATP C10H12N5O13P3 + 466 GTP C10H12N5O14P3 → FADRx_enzyme + 233 AMP C10H12N5O7P + 233 Diphosphate + 466 GDP C10H12N5O11P2 + 466 Phosphate | cytosol | - | R_gene | -